Reactions with no subsystem in Escherichia coli 1 2264
Subsystem of AGORA2 Escherichia coli 1 2264, a genome-scale metabolic model of Escherichia coli 1 2264, version 2.01. It holds 39 reactions and 19 genes.

1. ATP synthase (four protons for one ATP), periplasmatic (ATPS4pp)
   ADP [cytosol] + 4 H+ [periplasm] + phosphate [cytosol] => ATP [cytosol] + H2O [cytosol] + 3 H+ [cytosol]

2. cytochrome oxidase bd (ubiquinol-8: 2 protons), periplasmatic (CYTBDpp)
   2 H+ [cytosol] + 0.5 O2 [cytosol] + Ubiquinol-8 [cytosol] => H2O [cytosol] + 2 H+ [periplasm] + Ubiquinone-8 [cytosol]

3. formate dehydrogenase (quinone-8: 2 protons), periplasmatic (FDH2pp)
   Formate [cytosol] + 3 H+ [cytosol] + Ubiquinone-8 [cytosol] => CO2 [cytosol] + 2 H+ [periplasm] + Ubiquinol-8 [cytosol]

4. FMNH2-dependent monooxygenase (FDMO), EC 1.14.14.5
   Reduced FMN + Isethionic acid + O2 => FMN + glycolaldehyde + H2O + H+ + Sulfite  (cytosol)
   Genes: EC12264_RS23970 or WP_000055996.1

5. FMNH2-dependent monooxygenase (methanesulfonate) (FDMO2), EC 1.14.14.34, 1.14.14.5, 1.14.14.
   Reduced FMN + methanesulfonate + O2 => formaldehyde + FMN + H2O + H+ + Sulfite  (cytosol)
   Genes: WP_000055996.1 or EC12264_RS23970

6. FMNH2-dependent monooxygenase (ethanesulfonate) (FDMO3)
   ethanesulfonate + Reduced FMN + O2 => Acetaldehyde + FMN + H2O + H+ + Sulfite  (cytosol)
   Genes: EC12264_RS23970 or WP_000055996.1

7. FMNH2-dependent monooxygenase (butanesulfonate) (FDMO4), EC 1.14.14.5
   butanesulfonate + Reduced FMN + O2 => Butanal + FMN + H2O + H+ + Sulfite  (cytosol)
   Genes: WP_000055996.1 or EC12264_RS23970

8. FMN-dependent monooxygenase (hexanesulfonate) (FDMO5)
   Reduced FMN + hexanesulfonate + O2 => FMN + H2O + H+ + hexanal + Sulfite  (cytosol)
   Genes: EC12264_RS23970 or WP_000055996.1

9. FMNH2-dependent monooxygenase (sulfoacetate) (FDMO6)
   Reduced FMN + O2 + sulfoacetate => FMN + glyoxylate + H2O + H+ + Sulfite  (cytosol)
   Genes: EC12264_RS23970 or WP_000055996.1

10. Fe2 NAD oxidoreductase (FE2DH)
   2 Fe2+ + H+ + NAD+ <=> 2 Fe3+ + NADH  (cytosol)
   Genes: EC12264_RS23350

11. bio1
   0.0079397 10-Formyltetrahydrofolate + 0.0079397 2-Demethylmenaquinone 8 + 0.0079397 5-Methyltetrahydrofolate + 0.0079397 acyl carrier protein + 0.0018061 Peptidoglycan polymer (n subunits) + 0.0079397 Adenosylcobalamin + 0.26756 L-alanine + 0.0079397 S-Adenosyl-L-methionine + 0.1934 L-arginine + 0.14833 L-asparagine + 0.14833 L-aspartate + 41.2914 ATP + 0.0079397 calcium(2+) + 0.0079397 Chloride + 0.0085871 cardiolipin (tetraoctadecanoyl, n-C18:0) + 0.0085871 cardiolipin (14-methyl-hexadecanoyl, anteiso-C17) + 0.0085871 cardiolipin (15-methyl-hexadecanoyl, iso-C17) + 0.0079397 CoA + 0.0079397 Co2+ + 0.025039 core oligosaccharide lipid A + 0.026124 CTP + 0.0079397 Cu2+ + 0.056954 L-cysteine + 0.013275 dATP + 0.013598 dCTP + 0.013598 dGTP + DNA replication + 0.013275 dTTP + 0.0079397 FAD + 0.0079397 Fe2+ + 0.0079397 Fe3+ + 0.261 L-glutamine + 0.261 L-glutamate + 0.40933 Glycine + 0.0079397 Reduced glutathione + 0.042403 GTP + 41.257 H+ + 0.081948 L-histidine + 0.27043 L-isoleucine + 0.0079397 potassium + 0.02504 KDO(2)-lipid IV(A) with laurate + 0.34746 L-leucine + 0.3237 L-lysine + 0.1135 L-methionine + 0.0079397 magnesium + 0.0079397 Mn2+ + 0.0079397 Menaquinone 8 + 0.0079397 NAD+ + 0.0079397 NADP+ + 0.0085871 phosphatidylethanolamine (dioctadecanoyl, n-C18:0) + 0.0085871 Phosphatidylethanolamine (14-methyl-hexadecanoyl, anteiso-C17) + 0.0085871 Phosphatidylethanolamine (15-methyl-hexadecanoyl, iso-C17) + 0.0085871 Phosphatidylglycerol (dioctadecanoyl, n-C18:0) + 0.0085871 Phosphatidylglycerol (14-methyl-hexadecanoyl, anteiso-C17) + 0.0085871 Phosphatidylglycerol (15-methyl-hexadecanoyl, iso-C17) + 0.17619 L-phenylalanine + 0.0079397 Protoheme + 0.16103 L-proline + Protein biosynthesis + 0.0079397 Putrescine + 0.0079397 Pyridoxal 5-phosphate + 0.0079397 Ubiquinone-8 + 0.0079397 Riboflavin + RNA transcription + 0.21675 L-serine + 0.0079397 Siroheme + 0.0079397 sulfate + 0.0079397 Spermidine + 0.0079397 5,6,7,8-Tetrahydrofolate + 0.0079397 Thiamine diphosphate + 0.18684 L-threonine + 0.054496 L-tryptophan + 0.11104 L-tyrosine + 0.0018061 Undecaprenyl diphosphate + 0.028225 UTP + 0.30772 L-valine + 0.0079397 Zinc => 0.0072242 Peptidoglycan polymer (n-1 subunits) + 41.257 ADP + 0.0079397 apoprotein + Produced biomass + 0.0079397 Cobinamide + 0.0079397 5,6-Dimethylbenzimidazole + 45.354 H2O + 41.2491 phosphate + 0.18489 Diphosphate  (cytosol)

12. flavin reductase (NAD) (FLVRx), EC 1.5.1.36, 1.5.1.41
   H+ + NADH + Riboflavin => NAD+ + Reduced riboflavin  (cytosol)
   Genes: EC12264_RS22105

13. frdo (FRDO), EC 1.18.1.2
   Reduced ferredoxin + NADP+ => Oxidized ferredoxin + H+ + NADPH  (cytosol)
   Genes: EC12264_RS09345 or WP_001287035.1 or WP_000796320.1

14. hydrogen:ferredoxin oxidoreductase (HYD4), EC 1.12.7.2
   Reduced ferredoxin => Oxidized ferredoxin + Hydrogen  (cytosol)

15. hydrogenase (ubiquinone-8: 2 protons), periplasmatic (HYD1pp)
   Hydrogen [cytosol] + 2 H+ [cytosol] + Ubiquinone-8 [cytosol] => 2 H+ [periplasm] + Ubiquinol-8 [cytosol]

16. Hydrogenase (menaquinone8: 2 protons), periplasmatic (HYD2pp)
   Hydrogen [cytosol] + 2 H+ [cytosol] + Menaquinone 8 [cytosol] => 2 H+ [periplasm] + Menaquinol 8 [cytosol]

17. Cytochrome oxidase, proton pump (Menaquinol), periplasmatic (CYOmqpp)
   4 H+ [cytosol] + Menaquinol 8 [cytosol] + 0.5 O2 [cytosol] => H2O [cytosol] + 4 H+ [periplasm] + Menaquinone 8 [cytosol]

18. NADH dehydrogenase (menaquinone-8 & 0 protons) (NADH10), EC 1.6.5.3
   H+ + Menaquinone 8 + NADH => Menaquinol 8 + NAD+  (cytosol)
   Genes: EC12264_RS05730 or WP_000211045.1

19. cytochrome oxidase bd (menaquinol-8: 2 protons), periplasmatic (CYTBD2pp)
   2 H+ [cytosol] + Menaquinol 8 [cytosol] + 0.5 O2 [cytosol] => H2O [cytosol] + 2 H+ [periplasm] + Menaquinone 8 [cytosol]

20. Dimethyl sulfoxide reductase (Menaquinol 8) (DMSOR1), EC 1.8.5.3
   Dimethyl sulfoxide + Menaquinol 8 => Dimethyl sulfide + H2O + Menaquinone 8  (cytosol)
   Genes: EC12264_RS23775 and (EC12264_RS12090 or EC12264_RS23770) and EC12264_RS23765

21. Dimethyl sulfoxide reductase (Menaquinol), periplasmatic (DMSORmqpp)
   Dimethyl sulfoxide [periplasm] + Menaquinol 8 [cytosol] => Dimethyl sulfide [periplasm] + H2O [periplasm] + Menaquinone 8 [cytosol]

22. Ammonia-forming cytochrome c nitrite reductase, periplasmic (Menaquinol), periplasmatic (NO2rPmqpp)
   2 H+ [periplasm] + 3 Menaquinol 8 [cytosol] + Nitrite [periplasm] => 2 H2O [periplasm] + 3 Menaquinone 8 [cytosol] + Ammonium [periplasm]

23. Nitrate reductase (Menaquinol-8), periplasmatic (NO3R2pp)
   2 H+ [cytosol] + Menaquinol 8 [cytosol] + Nitrate [cytosol] => H2O [cytosol] + 2 H+ [periplasm] + Menaquinone 8 [cytosol] + Nitrite [cytosol]

24. Cytochrome c nitrite reductase (NTRIR5), EC 1.7.2.2
   6 Ferricytochrome c + 2 H2O + Ammonium <=> 6 Ferrocytochrome C + 8 H+ + Nitrite  (cytosol)
   Genes: EC12264_RS08585

25. Respiratory nitrate reductase, periplasmic (Menaquinol), periplasmatic (NO3rPmqpp)
   Menaquinol 8 [cytosol] + Nitrate [periplasm] => H2O [periplasm] + Menaquinone 8 [cytosol] + Nitrite [periplasm]

26. Ammonia-forming cytochrome c nitrite reductase, periplasmic (Ubiquinol), periplasmatic (NO2rPuqpp)
   2 H+ [periplasm] + Nitrite [periplasm] + 3 Ubiquinol-8 [cytosol] => 2 H2O [periplasm] + Ammonium [periplasm] + 3 Ubiquinone-8 [cytosol]

27. Trimethylamine N-oxide reductase (menaquinol 8) (TMAOR1), EC 1.6.6.9
   H+ + Menaquinol 8 + Trimethylamine N-oxide => H2O + Menaquinone 8 + trimethylamine  (cytosol)
   Genes: EC12264_RS23765 and EC12264_RS23775 and (EC12264_RS23770 or EC12264_RS12090)

28. Trimethylamine N-oxide reductase menaquinol 8 (extracellular) irreversible, periplasmatic (TMAOR1epp)
   H+ [periplasm] + Menaquinol 8 [cytosol] + Trimethylamine N-oxide [periplasm] => H2O [periplasm] + Menaquinone 8 [cytosol] + trimethylamine [periplasm]

29. Trimethylamine N-oxide reductase demethylmenaquinol 8 (extracellular), periplasmatic (TMAOR2epp)
   2-Demethylmenaquinol 8 [cytosol] + H+ [periplasm] + Trimethylamine N-oxide [periplasm] <=> 2-Demethylmenaquinone 8 [cytosol] + H2O [periplasm] + trimethylamine [periplasm]

30. Hydrogenase (Demethylmenaquinone-8: 2 protons) (HYD3), EC 1.12.99.6
   2-Demethylmenaquinone 8 + Hydrogen => 2-Demethylmenaquinol 8  (cytosol)
   Genes: (EC12264_RS13965 or EC12264_RS05090) and (EC12264_RS13980 or EC12264_RS05085)

31. Dimethyl sulfoxide reductase (Demethylmenaquinol 8) (DMSOR2), EC 1.8.5.3
   2-Demethylmenaquinol 8 + Dimethyl sulfoxide => 2-Demethylmenaquinone 8 + Dimethyl sulfide + H2O  (cytosol)
   Genes: EC12264_RS23765 and EC12264_RS23775 and (EC12264_RS23770 or EC12264_RS12090)

32. NADH dehydrogenase (demethylmenaquinone-8 & 0 protons) (NADH9), EC 1.6.5.3
   2-Demethylmenaquinone 8 + H+ + NADH => 2-Demethylmenaquinol 8 + NAD+  (cytosol)
   Genes: EC12264_RS05730 or WP_000211045.1

33. Dimethyl sulfoxide reductase (2-demethylmenaquinone), periplasmatic (DMSORdmqpp)
   2-Demethylmenaquinol 8 [cytosol] + Dimethyl sulfoxide [periplasm] => 2-Demethylmenaquinone 8 [cytosol] + Dimethyl sulfide [periplasm] + H2O [periplasm]

34. Trimethylamine N-oxide reductase (demethylmenaquinol 8) (TMAOR2), EC 1.6.6.9
   2-Demethylmenaquinol 8 + H+ + Trimethylamine N-oxide => 2-Demethylmenaquinone 8 + H2O + trimethylamine  (cytosol)
   Genes: EC12264_RS23765 and EC12264_RS23775 and (EC12264_RS12090 or EC12264_RS23770)

35. NADH dehydrogenase (ubiquinone-8 ) (NADH5), EC 1.6.5.3
   H+ + NADH + Ubiquinone-8 => NAD+ + Ubiquinol-8  (cytosol)
   Genes: EC12264_RS05730 or WP_000211045.1

36. NADH dehydrogenase (ubiquinone-8 & 3.5 protons), periplasmatic (NADH6pp)
   4.5 H+ [cytosol] + NADH [cytosol] + Ubiquinone-8 [cytosol] => 3.5 H+ [periplasm] + NAD+ [cytosol] + Ubiquinol-8 [cytosol]

37. Nitrate reductase (Ubiquinol-8), periplasmatic (NO3R1pp)
   2 H+ [cytosol] + Nitrate [cytosol] + Ubiquinol-8 [cytosol] => H2O [cytosol] + 2 H+ [periplasm] + Nitrite [cytosol] + Ubiquinone-8 [cytosol]

38. Respiratory nitrate reductase, periplasmic (Ubiquinol), periplasmatic (NO3rPuqpp)
   Nitrate [periplasm] + Ubiquinol-8 [cytosol] => H2O [periplasm] + Nitrite [periplasm] + Ubiquinone-8 [cytosol]

39. sn-glycerol 3-phosphate:quinone oxidoreductase (SNG3PQOR)
   Glycerol 3-phosphate + Chinone <=> Dihydroxyacetone phosphate + Hydroquinone  (cytosol)
   Genes: WP_000448140.1

Genes: EC12264_RS23775, EC12264_RS12090, EC12264_RS23770, EC12264_RS23765, EC12264_RS23970, WP_000055996.1, EC12264_RS23350, EC12264_RS22105, EC12264_RS09345, WP_001287035.1, WP_000796320.1, EC12264_RS13965, EC12264_RS05090, EC12264_RS13980, EC12264_RS05085, EC12264_RS05730, WP_000211045.1, EC12264_RS08585, WP_000448140.1